Tyrosine metabolism in Escherichia coli KTE37
Subsystem of AGORA2 Escherichia coli KTE37, a genome-scale metabolic model of Escherichia coli KTE37, version 2.01. It holds 11 reactions and 21 genes.

- 3,4-Dihydroxymandelaldehyde + H+ + NADH ⇌ 3,4-Dihydroxyphenylethyleneglycol + NAD+ in the cytosol. 3, 4-Dihydroxyphenylethyleneglycol:NAD+ Oxidoreductase (EC 1.1.1.1), encoded by WP_000135343.1 or WG5_RS04610 or WG5_RS08640 or WG5_RS19415 or WG5_RS17860 or WP_001058802.1 or WG5_RS15615. Rhea 31150; KEGG R04880; MetaNetX MNXR94833.
- 2,5-dihydroxybenzoate + O2 ⇌ H+ + Maleylpyruvate in the cytosol. Gentisate:oxygen 1,2-oxidoreductase (decyclizing), encoded by WP_000131696.1 or WG5_RS02500.
- Maleylpyruvate ⇌ 3-Fumarylpyruvate in the cytosol. 3-Maleylpyruvate cis-trans-isomerase, encoded by WP_000861334.1.
- L-Arogenate + NAD+ ⇌ CO2 + NADH + L-tyrosine in the cytosol. Arogenate dehydrogenase (NAD+) (EC 1.3.1.43), encoded by 1169354.3.3429_10_23.peg. MetaNetX MNXR7251.
- S-Adenosyl-L-methionine + NADPH + L-tyrosine ⇌ 5-Deoxyadenosine + H+ + Iminoglycine + L-methionine + NADP+ + p-Cresol in the cytosol. 2-iminoacetate synthase, encoded by 1169354.3.5059.peg.
- 2-Oxoglutarate + L-tyrosine ⇌ 3-(4-hydroxyphenyl)pyruvate + L-glutamate in the cytosol. Tyrosine Transaminase (EC 2.6.1.1, 2.6.1.5, 2.6.1.57, 2.6.1.9), encoded by 1169354.3.1537_21.peg or 1169354.3.2258_20.peg or 1169354.3.2731_21.peg or 1169354.3.3486_21.peg or 1169354.3.5137_16.peg. KEGG R00734; MetaNetX MNXR105000.
- 3-(4-hydroxyphenyl)pyruvate + O2 → CO2 + homogentisate in the cytosol. 4-Hydroxyphenylpyruvate:Oxygen Oxidoreductase (EC 1.13.11.27), encoded by WG5_RS15900 or WG5_RS15900. Rhea 16192; KEGG R02521; MetaNetX MNXR94843.
- 2 3-(4-hydroxyphenyl)pyruvate + O2 → 2 4-hydroxyphenylacetate + 2 CO2 in the cytosol. 4-Hydroxyphenylpyruvate:oxygen oxidoreductase (decarboxylating), encoded by WP_000815366.1.
- NAD+ + Prephenate → 3-(4-hydroxyphenyl)pyruvate + CO2 + NADH in the cytosol. prephenate dehydrogenase (EC 1.3.1.12), encoded by 1169354.3.3429_10_23.peg. MetaNetX MNXR4402.
- NADP+ + Prephenate → 3-(4-hydroxyphenyl)pyruvate + CO2 + NADPH in the cytosol. PrephenateNADP+ oxidoreductase(decarboxylating) (EC 1.3.1.13), encoded by WG5_RS24745. MetaNetX MNXR4403.
- ATP + H+ + Protein tyrosine ⇌ Protein Tyrosine Phosphate + ADP in the cytosol. ATP:[protein]-L-tyrosine O-phosphotransferase (receptor-type), encoded by WP_001222705.1.